One subsystem of AGORA2 Acinetobacter baumannii WC A 92, a genome-scale metabolic model of Acinetobacter baumannii WC A 92, version 2.01: 12 reactions and 11 genes.

1. adenylsuccinate lyase, EC 4.3.2.2
   N6-(1,2-Dicarboxyethyl)-AMP ⇌ AMP + Fumarate  (cytosol)
   Genes: ACINWCA92_RS22700

2. adenylosuccinate lyase, EC 4.3.2.2
   (S)-2-[5-Amino-1-(5-phospho-D-ribosyl)imidazole-4-carboxamido]succinate ⇌ 5-Amino-1-(5-Phospho-D-ribosyl)imidazole-4-carboxamide + Fumarate  (cytosol)
   Genes: ACINWCA92_RS22700

3. Phosphoribosylaminoimidazolecarboxamide Formyltransferase, EC 2.1.2.3
   10-Formyltetrahydrofolate + 5-Amino-1-(5-Phospho-D-ribosyl)imidazole-4-carboxamide ⇌ 5-Formamido-1-(5-phospho-D-ribosyl)imidazole-4-carboxamide + 5,6,7,8-Tetrahydrofolate  (cytosol)
   Genes: 903931.3.1126_12.peg

4. IMP Cyclohydrolase, EC 2.1.2.3, 3.5.4.10
   H2O + IMP ⇌ 5-Formamido-1-(5-phospho-D-ribosyl)imidazole-4-carboxamide  (cytosol)
   Genes: 903931.3.1126_12.peg

5. Glutamine Phosphoribosyldiphosphate Amidotransferase, EC 2.4.2.14
   L-glutamine + H2O + 5-Phospho-alpha-D-ribose 1-diphosphate → L-glutamate + Diphosphate + 5-Phospho-beta-D-ribosylamine  (cytosol)
   Genes: 903931.3.2006.peg

6. phosphoribosylglycinamide synthetase, EC 6.3.4.13
   ATP + Glycine + 5-Phospho-beta-D-ribosylamine → ADP + N1-(5-Phospho-D-ribosyl)glycinamide + H+ + phosphate  (cytosol)
   Genes: 903931.3.1125.peg

7. phosphoribosylglycinamide formyltransferase, irreversible, EC 2.1.2.2
   10-Formyltetrahydrofolate + N1-(5-Phospho-D-ribosyl)glycinamide → N2-Formyl-N1-(5-phospho-D-ribosyl)glycinamide + H+ + 5,6,7,8-Tetrahydrofolate  (cytosol)
   Genes: 903931.3.1359_4.peg or 903931.3.3340_3.peg

8. Phosphoribosylformylglycinamidine Synthase, EC 6.3.5.3
   ATP + N2-Formyl-N1-(5-phospho-D-ribosyl)glycinamide + L-glutamine + H2O → ADP + 2-(Formamido)-N1-(5-phospho-D-ribosyl)acetamidine + L-glutamate + H+ + phosphate  (cytosol)
   Genes: 903931.3.1766_5_6.peg or 903931.3.1766_5_6.peg

9. phosphoribosylaminoimidazole synthase, EC 6.3.3.1
   ATP + 2-(Formamido)-N1-(5-phospho-D-ribosyl)acetamidine → ADP + 5-amino-1-(5-phospho-D-ribosyl)imidazole + 2 H+ + phosphate  (cytosol)
   Genes: 903931.3.3339_8.peg

10. Phosphoribosylaminoimidazole carboxylase, EC 4.1.1.21
   5-amino-1-(5-phospho-D-ribosyl)imidazole + ATP + Bicarbonate → 5-amino-1-(5-phospho-D-ribosyl)imidazole-4-carboxylate + ADP + H+ + phosphate  (cytosol)
   Genes: 903931.3.1241_9.peg

11. phosphoribosylaminoimidazolesuccinocarboxamide synthase, EC 6.3.2.6
   5-amino-1-(5-phospho-D-ribosyl)imidazole-4-carboxylate + L-aspartate + ATP → (S)-2-[5-Amino-1-(5-phospho-D-ribosyl)imidazole-4-carboxamido]succinate + ADP + H+ + phosphate  (cytosol)
   Genes: 903931.3.277_10.peg

12. GAR transformylase-T, EC 2.1.2.-
   ATP + Formate + N1-(5-Phospho-D-ribosyl)glycinamide → ADP + N2-Formyl-N1-(5-phospho-D-ribosyl)glycinamide + H+ + phosphate  (cytosol)
   Genes: ACINWCA92_RS11465

Genes: ACINWCA92_RS22700, 903931.3.1126_12.peg, 903931.3.1241_9.peg, 903931.3.1359_4.peg, 903931.3.3340_3.peg, ACINWCA92_RS11465, 903931.3.2006.peg, 903931.3.1125.peg, 903931.3.3339_8.peg, 903931.3.277_10.peg, 903931.3.1766_5_6.peg

Subsystem: Purine synthesis